Exchange and demand reactions in an organism or community that the file does not name
Subsystem of SRR9222072.asm1 (Gibbons-Lab/2021_microbiome_course_data), a genome-scale metabolic model of an organism or community that the file does not name. It holds 281 reactions.

Boundary reactions, cytosol, leaves the system: 2-Octaprenyl-6-hydroxyphenol; Molybdate; Siroheme.
Boundary reactions, extracellular space, both ways: 1,4-alpha-D-glucan; 2',3'-Cyclic AMP; 2',3'-Cyclic CMP; 2',3'-Cyclic GMP; 2',3'-Cyclic UMP; 2,5-diketo-D-gluconate; 2-Aminoethylphosphonate; 2-Dehydro-3-deoxy-D-gluconate; 2 Hydroxymethyl phenol; N 2 methyl 3 5 dinitrophenyl 4 methyl 3 5 dinitroaniline; 2 methylpropanoic acid; 2-Oxobutanoate; 2-Phosphoglycolate; N N bis 3 5 dinitrotolyl amine; 3 CMP; 3 methylbutanoic acid; 3 UMP; 4-Aminobutanoate; 4-aminobenzoyl-glutamate; 4-Amino-5-hydroxymethyl-2-methylpyrimidine; 4-Hydroxy-benzyl alcohol; Trans 4 Hydroxy L proline; 5'-deoxyribose; 5-Methylcytosine; L-alanine-L-glutamate; L-Cysteate; 4-aminobenzoate-glutamate; L Arabinitol; Acetate; Acetoacetate; Acetaldehyde; N-Acetyl-D-glucosamine; N-Acetyl-D-mannosamine; N-Acetylneuraminate; R Acetoin; Adenine; Adenosine; Ala L asp L; Ala L glu L; D-Alanine; L-Alanine; D-Alanyl-D-alanine; L alaninylhistidine; L alaninylleucine; L alaninylthreonine; L alaninyltryptophan; D-Allose; N-Acetyl-D-glucosamine(anhydrous)N-Acetylmuramic acid; L-Arabinose; Arbutin; L-Arginine; L-Ascorbate; L-Asparagine; L-Aspartate; Biotin; Benzoate; Calcium; L-Carnosine; Cellobiose; Cys Gly; Choline; Choline sulfate; N,N'-diacetylchitobiose; Citrate; Chloride; CO2; Carbon monoxide; Coenzyme A; Co2+; Creatine cytosol; L-Carnitine; Copper; L-Cysteine; Cytidine; 2,3-dihydroxybenzoate; Deoxyadenosine; DAMP; DCMP; Deoxycytidine; Dextrin; Deoxyguanosine; Diacetyl; Deoxyinosine; Deoxyribose; DTMP; DUMP; Deoxyuridine; 1-deoxy-D-xylulose; Enterochelin; Ethanolamine; Flavin adenine dinucleotide oxidized; Fe2+; Iron (Fe3+); Fe(III)dicitrate; Ferrypyoverdine P putida KT2440 specific; Fe-enterobactin; FMN C17H19N4O9P; Folate; Formate; N-Formimidoyl-L-glutamate; D-Fructose; Fumarate; Sn-Glycero-3-phosphocholine; Sn-Glycero-3-phosphoethanolamine; Glycerophosphoglycerol; Sn-Glycero-3-phospho-1-inositol; Glycerophosphoserine; Beta D-Galactose; D-Galactose; D-Galactarate; D Galactarate; Galactomannan(n=4 repeat units mannose, alpha-1,4 man); Galactomannan(n=6 repeat units mannose, alpha-1,4 man); Galactitol; D-Galacturonate; D-Glucosamine; Glycolaldehyde; D-Glucose; Alpha D-glucose; Glucomannan (n=4 repeat units, glc beta-1,4 man); Glucomannan (n=6 repeat units, glc beta-1,4 man); D-Gluconate; D-Glucuronate; L-Glutamine; L-Glutamate; Beta-1,3/1,4-glucan (Barley, n=4, Glc beta1->3,4 Glc); Beta-1,3/1,4-glucan (Barley, n=6, Glc beta1->3,4 Glc); Gly asn L; Gly asp L; Glycine; Gly glu L; Gly pro L C7H12N2O3; Glycine betaine; Glycerol 2-phosphate; Glycerol 3-phosphate; Glycerol; Glycolate; L glycinylglutamine; L glycinylglutamate; Glycylglycine; L Glycinylmethionine; Glycylphenylalanine; L glycinylserine; Guanosine; Oxidized glutathione; Reduced glutathione; Guanine; Hydrogen; Hydrogen peroxide; H2O.
Boundary reactions, extracellular space, both ways: Hydrogen sulfide; H+; Hydroxylamine; Bicarbonate; Hexanesulfonate; L-Histidine; L histidinylglycine; L histidinylhistidine; Hydroquinone; Hypoxanthine; Isobutanol; Indole 3 acetaldehyde; L-Isoleucine; Indole 3 acetate; Myo-Inositol; Inosine; Iron bound extracellular staphyloferrin A; Iron bound extracellular staphyloferrin B; Potassium; L-Lactate; Lactose; L-Leucine; Leucylleucine; Laminaribiose; L-Lysine; Alpha Methyl D glucoside; L-Malate; Maltose; Maltoheptaose; Maltohexaose; Maltotriose; Maltotetraose; D-Mannose; Mannobiose (beta-1,4); 2(alpha-D-Mannosyl)-D-glycerate; Mannotriose (beta-1,4); Beta Methylglucoside; Melibiose; Methanol; Met L ala L C8H16N2O3S; D-Methionine; L-Methionine; L methionine R oxide; L Methionine S oxide; L-methionine-R-sulfoxide; L-Methionine Sulfoxide; Magnesium; Manganese; D-Mannitol 1-phosphate; D-Mannitol; Molybdate; Methanesulfonate; (2R,4S)-2-methyl-2,3,3,4-tetrahydroxytetrahydrofuran; Nitrogen; Ammonium; NMN; Nitrite; Nitrate; Nitric oxide; O2; Octadecenoate (n-C18:1); Ornithine; Oxalate; Phenylacetaldehyde; Phenylethyl alcohol; Phenethylamine; L-Phenylalanine; Protoheme; Phosphate; (R)-Pantothenate; Propanoyl phosphate; Diphosphate; L-Proline; L-Prolinylglycine; Proline-histidine-glutamine tripeptide; Pseudouridine; Putrescine; Pyridoxine; Pyoverdine P putida specific; Alpha-D-Ribose 5-phosphate; Raffinose; D-Ribose; Riboflavin C17H20N4O6; L-Rhamnose; Sulfur; Salmochelin-S4; Salmochelin-S4-Fe-III; Salicin; D-Sorbitol; Selenate; D-Serine; L-Serine; Serine-glutamine-glycine tripeptide; Selenite; Sulfite; Sulfate; Spermidine; Staphyloferrin A; Staphyloferrin B; Succinate; Sucrose; D-Tagatose; Taurine; Tetrathionate; Tagatose; Thiamin; L-Threonine; L-Threonine O-3-phosphate; Thymine; Thymidine; 2 4 6 Trinitrotoluene; Trehalose; L-Tryptophan; Thiosulfate; L-Tyrosine; Undecaprenyl diphosphate; Undecaprenyl phosphate; UDPglucose; Uracil; Urate; Uridine; L-Valine; Xanthine; Xylotriose; D-Xylose; Xylan (4 backbone units, 1 glcur side chain); Xylobiose; Zinc.